Glycine, serine and threonine metabolism in an organism or community that the file does not name
Subsystem of TBepi4208_SEED_model (joshamilton/Hamilton_acI_2017), a genome-scale metabolic model of an organism or community that the file does not name. It holds 12 reactions and 15 genes.
The model file names no subsystems; reactions are grouped by the subsystem or pathway that their identifiers have in BiGG, VMH, KEGG or MetaCyc, so a group may be only a fragment of its pathway.

1. L-Homoserine:NADP+ oxidoreductase, EC 1.1.1.3
   NADP + L-Homoserine <-> H+ + L-Aspartate4-semialdehyde + NADPH  (cytosol_0)
   Genes: TBepi4208_CDS_1312

2. L-Homoserine:NAD+ oxidoreductase, EC 1.1.1.3
   NAD + L-Homoserine <-> H+ + L-Aspartate4-semialdehyde + NADH  (cytosol_0)
   Genes: TBepi4208_CDS_1312

3. 3-Phospho-D-glycerate:NAD+ 2-oxidoreductase, EC 1.1.1.95
   NAD + 3-Phosphoglycerate <-> H+ + NADH + 3-Phosphonooxypyruvate  (cytosol_0)
   Genes: TBepi4208_CDS_1870 or TBepi4208_CDS_1342

4. ATP:L-homoserine O-phosphotransferase, EC 2.7.1.39
   ATP + L-Homoserine <-> O-Phospho-L-homoserine + ADP  (cytosol_0)
   Genes: TBepi4208_CDS_1310

5. O-Phospho-L-homoserine phospho-lyase (adding water), EC 4.2.99.2
   H2O + O-Phospho-L-homoserine -> L-Threonine + H+ + Phosphate  (cytosol_0)
   Genes: TBepi4208_CDS_1311

6. ATP:L-aspartate 4-phosphotransferase, EC 2.7.2.4
   H+ + ATP + L-Aspartate <-> 4-Phospho-L-aspartate + ADP  (cytosol_0)
   Genes: TBepi4208_CDS_1559

7. L-Aspartate-4-semialdehyde:NADP+ oxidoreductase (phosphorylating), EC 1.2.1.11
   4-Phospho-L-aspartate + NADPH -> NADP + L-Aspartate4-semialdehyde + Phosphate  (cytosol_0)
   Genes: TBepi4208_CDS_1560

8. L-O-Phosphoserine phosphohydrolase, EC 3.1.3.3
   phosphoserine + H2O -> H+ + Phosphate + L-Serine  (cytosol_0)
   Genes: TBepi4208_CDS_1643 or TBepi4208_CDS_1063

9. L-Serine hydro-lyase (adding indoleglycerol-phosphate), EC 4.2.1.20
   Indoleglycerol phosphate + L-Serine -> L-Tryptophan + Glyceraldehyde3-phosphate + H2O  (cytosol_0)
   Genes: (TBepi4208_CDS_1549 or TBepi4208_CDS_1131) and TBepi4208_CDS_1548

10. glycine:lipoylprotein oxidoreductase (decarboxylating and, EC 1.4.4.2
   H+ + Lipoylprotein + Glycine -> CO2 + S-Aminomethyldihydrolipoylprotein  (cytosol_0)
   Genes: TBepi4208_CDS_1968

11. S-aminomethyldihydrolipoylprotein:(6S)-tetrahydrofolate, EC 2.1.2.10
   Tetrahydrofolate + S-Aminomethyldihydrolipoylprotein -> NH3 + 5-10-Methylenetetrahydrofolate + Dihydrolipolprotein  (cytosol_0)
   Genes: TBepi4208_CDS_1963 and TBepi4208_CDS_1579

12. dihydrolipoylprotein:NAD+ oxidoreductase, EC 1.8.1.4
   NAD + Dihydrolipolprotein <-> H+ + NADH + Lipoylprotein  (cytosol_0)
   Genes: (TBepi4208_CDS_1963 and unknown genes or (TBepi4208_CDS_1963 and TBepi4208_CDS_1968)